Shewanella_baltica_S5_bc05_testmultiplegenomes (TheMEMOLab/SalmonMicrobialGenomeAtlas_SMGA): Thiamine metabolism
Organism: Shewanella baltica
8 reactions and 3 genes.

1. 4-amino-2-methyl-5-phosphomethylpyrimidine synthetase (AMPMS2)
   5-amino-1-(5-phospho-D-ribosyl)imidazole + H2O + NAD+ -> 4-Amino-2-methyl-5-phosphomethylpyrimidine + 2 Formate + 3 H+ + NADH  (cytosol)
   Genes: Shewanella_baltica_S5_bc05__testmultiplegenomes.RAST.CDS.2406

2. phosphomethylpyrimidine kinase (PMPK), EC 2.7.4.7
   4-Amino-2-methyl-5-phosphomethylpyrimidine + ATP -> 2-Methyl-4-amino-5-hydroxymethylpyrimidine diphosphate + ADP  (cytosol)
   Genes: Shewanella_baltica_S5_bc05__testmultiplegenomes.RAST.CDS.2405

3. thiamine-phosphate diphosphorylase (TMPPP), EC 2.5.1.3
   2-Methyl-4-amino-5-hydroxymethylpyrimidine diphosphate + 4-Methyl-5-(2-phosphoethyl)-thiazole + H+ -> Diphosphate + Thiamin monophosphate  (cytosol)
   Genes: Shewanella_baltica_S5_bc05__testmultiplegenomes.RAST.CDS.2405

4. thiamine-phosphate kinase (TMPK), EC 2.7.4.16
   ATP + Thiamin monophosphate -> ADP + Thiamine diphosphate  (cytosol)
   Genes: Shewanella_baltica_S5_bc05__testmultiplegenomes.RAST.CDS.1160

5. 4-amino-2-methyl-5-phosphomethylpyrimidine synthetase (AMPMS3)
   5-amino-1-(5-phospho-D-ribosyl)imidazole + S-Adenosyl-L-methionine -> 4-Amino-2-methyl-5-phosphomethylpyrimidine + carbon monoxide + 5-Deoxyadenosine + Formate + 2 H+ + L-methionine  (cytosol)
   Genes: Shewanella_baltica_S5_bc05__testmultiplegenomes.RAST.CDS.2406

6. RXN-13329.c (GLYO2)
   glyoxylate + Ammonium -> H2O + Iminoglycine  (cytosol)

7. hydroxymethylpyrimidine kinase (ATP) (HMPK1), EC 2.7.1.49
   4-Amino-5-hydroxymethyl-2-methylpyrimidine + ATP -> 4-Amino-2-methyl-5-phosphomethylpyrimidine + ADP + H+  (cytosol)
   Genes: Shewanella_baltica_S5_bc05__testmultiplegenomes.RAST.CDS.2405

8. thiamine kinase (TMK), EC 2.7.1.89
   ATP + Thiamin -> ADP + H+ + Thiamin monophosphate  (cytosol)